A KEGG organism pathway
Organism: Amphritea japonica (Prokaryotes > Bacteria > other Gammaproteobacteria > Amphritea)
Projected from a reference pathway through KEGG orthologs, so not all of it need apply to this organism.

Reaction sequence 1:
1. Nitrate => Nitrite. Nitrite + Acceptor + H2O <=> Nitrate + Reduced acceptor (R00798, EC 1.7.99.-). Catalysed by nitrate reductase / nitrite oxidoreductase, alpha subunit: narG (AMJAP_2468); nitrate reductase / nitrite oxidoreductase, beta subunit: narH (AMJAP_2467); assimilatory nitrate reductase catalytic subunit: nasA (AMJAP_2238); nitrate reductase gamma subunit: narI (AMJAP_2465). Alternatively: Nitrate + Hydroquinone <=> Nitrite + Quinone + H2O (R09497, EC 1.7.5.1). Catalysed by nitrate reductase / nitrite oxidoreductase, alpha subunit: narG; nitrate reductase / nitrite oxidoreductase, beta subunit: narH; nitrate reductase gamma subunit: narI.
2. Nitrite => Ammonia. Ammonia + 3 NAD+ + 2 H2O <=> Nitrite + 3 NADH + 3 H+ (R00787, EC 1.7.1.15, 1.7.1.4). Catalysed by nitrite reductase (NADH) large subunit: AMJAP_2236; nitrite reductase (NADH) small subunit: nirD (AMJAP_2237); nitrite reductase [NAD(P)H] large subunit: AMJAP_2235.

Reaction sequence 2 (genes listed for only part of it):
1. Nitrate => Nitrite. Reaction R00798 (narG, narH, nasA, narI), as in step 1 of reaction sequence 1.
2. Nitrite => Nitric oxide. Reaction R00783 or R00785. No gene is listed for this step.
3. Nitric oxide => Nitrous oxide. 2 Nitric oxide + 2 Ferrocytochrome c + 2 H+ <=> Nitrous oxide + 2 Ferricytochrome c + H2O (R00294, EC 1.7.2.5). Catalysed by nitric oxide reductase subunit C: norC (AMJAP_3083); nitric oxide reductase subunit B: norB (AMJAP_3082).
4. Nitrous oxide => Nitrogen. Nitrogen + 2 Ferricytochrome c + H2O <=> Nitrous oxide + 2 Ferrocytochrome c + 2 H+ (R02804, EC 1.7.2.4). Catalysed by nitrous-oxide reductase: nosZ (AMJAP_1048).

This pathway is Nitrogen cycle - Amphritea japonica.
KEGG pathway ajp01310
Class: Pathway map

Modules complete in this genome:
  Dissimilatory nitrate reduction, nitrate => ammonia (M00530)
